A KEGG organism pathway
Organism: Listeria monocytogenes WSLC1001 (serotype 1/2a) (Prokaryotes > Bacteria > Bacilli > Listeria)
Derived from the reference map by orthology, which does not show that the pathway is active here.

Reactions:
* 1-Acyl-sn-glycerol 3-phosphate => Phosphatidate. Phosphatidate + CoA <=> 1-Acyl-sn-glycerol 3-phosphate + Acyl-CoA (R02241, EC 2.3.1.51). Catalysed by 1-acyl-sn-glycerol-3-phosphate acyltransferase: AX10_02325.
* Glycerol => sn-Glycerol 3-phosphate. ATP + Glycerol <=> ADP + sn-Glycerol 3-phosphate (R00847, EC 2.7.1.30). Catalysed by glycerol kinase: glpK (AX10_13745), glpK (AX10_01770).
* Acyl phosphate + sn-Glycerol 3-phosphate => 1-Acyl-sn-glycerol 3-phosphate. Acyl phosphate + sn-Glycerol 3-phosphate <=> 1-Acyl-sn-glycerol 3-phosphate + Orthophosphate (R12241, EC 2.3.1.275). Catalysed by acyl phosphate:glycerol-3-phosphate acyltransferase: AX10_00495.
* 1,2-Diacyl-sn-glycerol => Phosphatidate. ATP + 1,2-Diacyl-sn-glycerol <=> ADP + Phosphatidate (R02240, EC 2.7.1.107). Catalysed by diacylglycerol kinase (ATP): AX10_02975.
* Diglucosyldiacylglycerol => Glycerophosphoglycoglycerolipid. Phosphatidylglycerol + Diglucosyldiacylglycerol <=> 1,2-Diacyl-sn-glycerol + Glycerophosphoglycoglycerolipid (R05081, EC 2.7.8.20). Catalysed by lipoteichoic acid synthase: AX10_13195.
* 1,2-Diacyl-sn-glycerol => 1,2-Diacyl-3-alpha-D-glucosyl-sn-glycerol. UDP-glucose + 1,2-Diacyl-sn-glycerol <=> UDP + 1,2-Diacyl-3-alpha-D-glucosyl-sn-glycerol (R10850, EC 2.4.1.337). Catalysed by 1,2-diacylglycerol 3-alpha-glucosyltransferase: AX10_06845.
* alpha-Kojibiosyldiacylglycerol => Glycerophosphoglycoglycerolipid. Phosphatidylglycerol + alpha-Kojibiosyldiacylglycerol <=> 1,2-Diacyl-sn-glycerol + Glycerophosphoglycoglycerolipid (R10849, EC 2.7.8.20). Catalysed by lipoteichoic acid synthase: AX10_13195.
* Glycerol <=> Glycerone. Glycerol + NAD+ <=> Glycerone + NADH + H+ (R01034, EC 1.1.1.6). Catalysed by glycerol dehydrogenase: AX10_10270.
* Glycerone => Glycerone phosphate. Phosphoenolpyruvate + Glycerone <=> Pyruvate + Glycerone phosphate (R01012, EC 2.7.1.121). Catalysed by phosphoenolpyruvate---glycerone phosphotransferase subunit DhaK: AX10_10290, AX10_07645; phosphoenolpyruvate---glycerone phosphotransferase subunit DhaL: AX10_10285, AX10_07650; phosphoenolpyruvate---glycerone phosphotransferase subunit DhaM: AX10_10305, AX10_07655.
* D-Glycerate => 2-Phospho-D-glycerate. D-Glycerate + ATP <=> 2-Phospho-D-glycerate + ADP (R08572, EC 2.7.1.165). Catalysed by glycerate 2-kinase: AX10_07855, AX10_08345.
* Acyl-[acyl-carrier protein] => Acyl phosphate. Acyl-[acyl-carrier protein] + Orthophosphate <=> Acyl phosphate + Acyl-carrier protein (R12240, EC 2.3.1.274). Catalysed by phosphate acyltransferase: AX10_03280.

Name of this pathway: Glycerolipid metabolism - Listeria monocytogenes WSLC1001 (serotype 1/2a)
KEGG pathway lmow00561
Class: Metabolism > Lipid metabolism
